Path2Models BMID000000140228: Lysine degradation
Organism: Francisella tularensis subsp. holarctica (strain LVS)
5 reactions and 5 genes.
The model assigns no subsystems; reactions are grouped by the KEGG pathway of their KEGG reaction, so a group may be only a fragment of its pathway. Arrows are two-way because the pipeline did not curate directions.

- 2 H(+) + 2-oxoadipate(2-) + Enzyme N6-(lipoyl)lysine <=> CO(2) + [Dihydrolipoyllysine-residue succinyltransferase] S-glutaryldihydrolipoyllysine in the intracellular. 2-Oxoadipate:lipoamde 2-oxidoreductase(decarboxylating and acceptor-succinylating) (EC 1.2.4.2), encoded by FTL_1784.
- dihydrolipoylprotein + glutaryl-CoA(5-) <=> CoA + [Dihydrolipoyllysine-residue succinyltransferase] S-glutaryldihydrolipoyllysine in the intracellular. Glutaryl-CoA:dihydrolipoamide S-succinyltransferase (EC 2.3.1.61), encoded by FTL_1783.
- H(+) + L-lysinium(1+) <=> CO(2) + cadaverine in the intracellular. L-lysine carboxy-lyase (cadaverine-forming) (EC 4.1.1.18), encoded by FTL_0476.
- H(+) + NADH(2-) + acetoacetyl-CoA(4-) <=> (S)-3-hydroxybutanoyl-CoA(4-) + NAD(+) in the intracellular. (S)-3-Hydroxybutanoyl-CoA:NAD+ oxidoreductase (EC 1.1.1.157, 1.1.1.211, 1.1.1.35), encoded by FTL_0584.
- H2O + NAD(+) + 4-trimethylammoniobutanal <=> 2 H(+) + NADH(2-) + 4-(trimethylammonio)butanoate in the intracellular. 4-Trimethylammoniobutanal:NAD+ 1-oxidoreductase (EC 1.2.1.3, 1.2.1.47), encoded by FTL_1009.